1950664.0 (lanl/friendlyNets): Phenylalanine, tyrosine and tryptophan biosynthesis
Organism: Bacteroidales bacterium UBA5918
17 reactions and 13 genes.
The model file names no subsystems; reactions are grouped by the subsystem or pathway that their identifiers have in BiGG, VMH, KEGG or MetaCyc, so a group may be only a fragment of its pathway.

- H2O + Phosphoenolpyruvate + D-Erythrose4-phosphate → Phosphate + DAHP in the cytosol. Phosphoenolpyruvate:D-erythrose-4-phosphate C-(1-carboxyvinyl)transferase (phosphate hydrolysing, 2-carboxy-2-oxoethyl-forming) (EC 2.5.1.54, 4.1.2.15), encoded by MDA3823370.1 or MDA3822362.1.
- DAHP → 5-Dehydroquinate + Phosphate in the cytosol. 2-Dehydro-3-deoxy-D-arabino-heptonate 7-phosphate phosphate-lyase (cyclyzing) (EC 4.2.3.4), encoded by MDA3823369.1.
- 5-Dehydroquinate → H2O + 3-Dehydroshikimate in the cytosol. 3-Dehydroquinate hydro-lyase (EC 4.2.1.10), no gene assigned.
- 3-Dehydroshikimate + NADPH + H+ → NADP + Shikimate in the cytosol. Shikimate:NADP+ 3-oxidoreductase (EC 1.1.1.25, 1.1.1.282), no gene assigned.
- Shikimate + ATP → ADP + H+ + 3-phosphoshikimate in the cytosol. ATP:shikimate 3-phosphotransferase (EC 2.7.1.71), no gene assigned.
- 3-phosphoshikimate + Phosphoenolpyruvate ⇌ Phosphate + 5-O--1-Carboxyvinyl-3-phosphoshikimate in the cytosol. Phosphoenolpyruvate:3-phosphoshikimate 5-O-(1-carboxyvinyl)-transferase (EC 2.5.1.19), encoded by MDA3821208.1.
- 5-O--1-Carboxyvinyl-3-phosphoshikimate → Phosphate + Chorismate in the cytosol. 5-O-(1-Carboxyvinyl)-3-phosphoshikimate phosphate-lyase (chorismate-forming) (EC 4.2.3.5), encoded by MDA3823367.1.
- Chorismate + L-Glutamine → Anthranilate + Pyruvate + L-Glutamate + H+ in the cytosol. Chorismate pyruvate-lyase (amino-accepting) (EC 4.1.3.27), encoded by MDA3824211.1 and MDA3824210.1.
- Anthranilate + PRPP → PPi + H+ + N-5-phosphoribosyl-anthranilate in the cytosol. N-(5-Phospho-D-ribosyl)anthranilate:pyrophosphate phosphoribosyl-transferase (EC 2.4.2.18), encoded by MDA3824209.1.
- N-5-phosphoribosyl-anthranilate ⇌ 1-(2-carboxyphenylamino)-1-deoxyribulose 5-phosphate in the cytosol. N-(5-Phospho-beta-D-ribosyl)anthranilate ketol-isomerase (EC 5.3.1.24), encoded by MDA3823158.1.
- H+ + 1-(2-carboxyphenylamino)-1-deoxyribulose 5-phosphate → H2O + CO2 + Indoleglycerol phosphate in the cytosol. 1-(2-Carboxyphenylamino)-1-deoxy-D-ribulose-5-phosphate carboxy-lyase(cyclizing) (EC 4.1.1.48), encoded by MDA3824208.1 or MDA3823159.1.
- Indoleglycerol phosphate ⇌ Glyceraldehyde3-phosphate + indol in the cytosol. (1S,2R)-1-C-(indol-3-yl)glycerol 3-phosphate D-glyceraldehyde-3-phosphate-lyase (EC 4.1.2.8, 4.2.1.20), encoded by MDA3823157.1 and MDA3823156.1.
- L-Serine + indol → L-Tryptophan + H2O in the cytosol. L-serine hydro-lyase (adding indole; L-tryptophan-forming) (EC 4.2.1.122, 4.2.1.20), encoded by MDA3823157.1 and MDA3823156.1.
- Chorismate → Prephenate in the cytosol. Chorismate pyruvatemutase (EC 5.4.99.5), encoded by MDA3823370.1.
- Prephenate + NAD → p-hydroxyphenylpyruvate + NADH + CO2 in the cytosol. Prephenate:NAD+ oxidoreductase(decarboxylating) (EC 1.3.1.12), encoded by MDA3821208.1.
- H+ + Prephenate → Phenylpyruvate + H2O + CO2 in the cytosol. prephenate hydro-lyase (decarboxylating; phenylpyruvate-forming) (EC 4.2.1.51, 4.2.1.91), encoded by MDA3823370.1.
- NH3 + Chorismate → H2O + Pyruvate + H+ + Anthranilate in the cytosol. chorismate pyruvate-lyase (amino-accepting; anthranilate-forming) (EC 4.1.3.27), encoded by MDA3824211.1 and MDA3824210.1.

Genes: MDA3823157.1, MDA3823156.1, MDA3821208.1, MDA3823369.1, MDA3824211.1, MDA3824210.1, MDA3823370.1, MDA3823367.1, MDA3823158.1, MDA3824209.1, MDA3822362.1, MDA3824208.1, MDA3823159.1